modelseed (mishakula-group/BioEMMA_article): Fatty Acid Degradation
Organism: an organism or community that the file does not name
10 reactions and 8 genes.
The model file names no subsystems; reactions are grouped by the subsystem or pathway that their identifiers have in BiGG, VMH, KEGG or MetaCyc, so a group may be only a fragment of its pathway.

1. Octanoyl-CoA:oxygen 2-oxidoreductase (rxn02679_c0), EC 1.3.3.6, 1.3.99.-, 1.3.99.13
   FAD + H+ + Octanoyl-CoA ⇌ FADH2 + (2E)-Octenoyl-CoA  (cytosol)
   Genes: BJKHBEAE_03793

2. (S)-3-Hydroxybutanoyl-CoA:NAD+ oxidoreductase (rxn01451_c0), EC 1.1.1.211, 1.1.1.35
   NAD + (S)-3-Hydroxybutyryl-CoA ⇌ NADH + H+ + Acetoacetyl-CoA  (cytosol)
   Genes: BJKHBEAE_03119 or BJKHBEAE_00963 or BJKHBEAE_03119 or BJKHBEAE_00963

3. Acetyl-CoA:acetyl-CoA C-acetyltransferase (rxn00178_c0), EC 2.3.1.9
   2 Acetyl-CoA ⇌ CoA + Acetoacetyl-CoA  (cytosol)
   Genes: BJKHBEAE_01083 or BJKHBEAE_00895 or BJKHBEAE_00962 or BJKHBEAE_03118

4. Decanoyl-CoA:(acceptor) 2,3-oxidoreductase (rxn03253_c0), EC 1.3.3.6, 1.3.99.-, 1.3.99.13
   FAD + H+ + Decanoyl-CoA ⇌ FADH2 + (2E)-Decenoyl-CoA  (cytosol)
   Genes: BJKHBEAE_03793

5. Tetradecanoyl-CoA:(acceptor) 2,3-oxidoreductase (rxn02803_c0), EC 1.3.3.6, 1.3.99.-, 1.3.99.13
   FAD + H+ + Myristoyl-CoA ⇌ FADH2 + (2E)-Tetradecenoyl-CoA  (cytosol)
   Genes: BJKHBEAE_03793

6. (S)-3-Hydroxybutanoyl-CoA 3-epimerase (rxn02345_c0), EC 5.1.2.3
   (S)-3-Hydroxybutyryl-CoA ⇌ (R)-3-Hydroxybutanoyl-CoA  (cytosol)
   Genes: BJKHBEAE_03119 or BJKHBEAE_00963

7. Palmitoyl-CoA:oxygen 2-oxidoreductase (rxn00946_c0), EC 1.3.3.6, 1.3.8.9, 1.3.99.-
   FAD + H+ + Palmitoyl-CoA ⇌ FADH2 + (2E)-Hexadecenoyl-CoA  (cytosol)
   Genes: BJKHBEAE_03793

8. Hexanoyl-CoA:(acceptor) 2,3-oxidoreductase (rxn03251_c0), EC 1.3.3.6, 1.3.8.1, 1.3.99.-
   FAD + H+ + Hexanoyl-CoA ⇌ FADH2 + (2E)-Hexenoyl-CoA  (cytosol)
   Genes: BJKHBEAE_03793

9. (S)-3-Hydroxybutanoyl-CoA hydro-lyase (rxn02167_c0), EC 4.2.1.-, 4.2.1.17, 4.2.1.55
   (S)-3-Hydroxybutyryl-CoA ⇌ H2O + Crotonyl-CoA  (cytosol)
   Genes: BJKHBEAE_03119 or BJKHBEAE_00963

10. Butanoyl-CoA:oxygen 2-oxidoreductase (rxn00872_c0), EC 1.3.3.6, 1.3.8.1, 1.3.99.-
   Crotonyl-CoA + FADH2 → FAD + H+ + Butyryl-CoA  (cytosol)
   Genes: BJKHBEAE_00294